A KEGG organism pathway
Organism: Pseudolysobacter antarcticus (Prokaryotes > Bacteria > other Gammaproteobacteria > Pseudolysobacter)
Projected from a reference pathway through KEGG orthologs, so not all of it need apply to this organism.
Only part of this genome's gene assignments is listed here. (part 3 of 8)

[Reaction sequence 19]
(4) 2,5-Diamino-6-(5'-triphosphoryl-3',4'-trihydroxy-2'-oxopentyl)-amino-4-oxopyrimidine <=> 7,8-Dihydroneopterin 3'-triphosphate. Reaction R04639 (ELE36_12430), as in step 4 of reaction sequence 4.
(5) 7,8-Dihydroneopterin 3'-triphosphate <=> 6-Carboxy-5,6,7,8-tetrahydropterin. 7,8-Dihydroneopterin 3'-triphosphate + H2O <=> 6-Carboxy-5,6,7,8-tetrahydropterin + Acetaldehyde + Triphosphate (R09959, EC 4.1.2.50). Catalysed by 6-pyruvoyltetrahydropterin/6-carboxytetrahydropterin synthase: queD (ELE36_02115).
(6) 6-Carboxy-5,6,7,8-tetrahydropterin <=> 7-Carboxy-7-carbaguanine. 6-Carboxy-5,6,7,8-tetrahydropterin <=> 7-Carboxy-7-carbaguanine + Ammonia (R10002, EC 4.3.99.3). Catalysed by 7-carboxy-7-deazaguanine synthase: queE (ELE36_04015).
(7) 7-Carboxy-7-carbaguanine <=> 7-Cyano-7-carbaguanine. 2 ATP + Ammonia + 7-Carboxy-7-carbaguanine <=> 2 AMP + 2 Diphosphate + 7-Cyano-7-carbaguanine (R09978, EC 6.3.4.20). Catalysed by 7-cyano-7-deazaguanine synthase: queC (ELE36_04020).
(8) 7-Cyano-7-carbaguanine <=> 7-Aminomethyl-7-carbaguanine. 7-Aminomethyl-7-carbaguanine + 2 NADP+ <=> 7-Cyano-7-carbaguanine + 2 NADPH + 2 H+ (R07605, EC 1.7.1.13). Catalysed by 7-cyano-7-deazaguanine reductase: queF (ELE36_08125).

[Reaction sequence 20]
(1) Phosphoenolpyruvate + D-Erythrose 4-phosphate <=> 2-Dehydro-3-deoxy-D-arabino-heptonate 7-phosphate. Phosphoenolpyruvate + D-Erythrose 4-phosphate + H2O <=> 2-Dehydro-3-deoxy-D-arabino-heptonate 7-phosphate + Orthophosphate (R01826, EC 2.5.1.54). Catalysed by 3-deoxy-7-phosphoheptulonate synthase: ELE36_14915.
(2) 2-Dehydro-3-deoxy-D-arabino-heptonate 7-phosphate <=> 3-Dehydroquinate. 2-Dehydro-3-deoxy-D-arabino-heptonate 7-phosphate <=> 3-Dehydroquinate + Orthophosphate (R03083, EC 4.2.3.4). Catalysed by 3-dehydroquinate synthase: ELE36_16190.
(3) 3-Dehydroquinate <=> 3-Dehydroshikimate. 3-Dehydroquinate <=> 3-Dehydroshikimate + H2O (R03084, EC 4.2.1.10). Catalysed by 3-dehydroquinate dehydratase II: aroQ (ELE36_17885).
(4) 3-Dehydroshikimate <=> Shikimate. Shikimate + NADP+ <=> 3-Dehydroshikimate + NADPH + H+ (R02413, EC 1.1.1.25). Catalysed by shikimate dehydrogenase: ELE36_19350.
(5) Shikimate <=> Shikimate 3-phosphate. ATP + Shikimate <=> ADP + Shikimate 3-phosphate (R02412, EC 2.7.1.71). Catalysed by shikimate kinase: ELE36_16185.
(6) Shikimate 3-phosphate <=> 5-O-(1-Carboxyvinyl)-3-phosphoshikimate. Phosphoenolpyruvate + Shikimate 3-phosphate <=> Orthophosphate + 5-O-(1-Carboxyvinyl)-3-phosphoshikimate (R03460, EC 2.5.1.19). Catalysed by 3-phosphoshikimate 1-carboxyvinyltransferase: aroA (ELE36_08210).
(7) 5-O-(1-Carboxyvinyl)-3-phosphoshikimate <=> Chorismate. 5-O-(1-Carboxyvinyl)-3-phosphoshikimate <=> Chorismate + Orthophosphate (R01714, EC 4.2.3.5). Catalysed by chorismate synthase: ELE36_14045.

[Reaction sequence 21]
(1) D-Fructose 6-phosphate <=> D-Glucosamine 6-phosphate. L-Glutamine + D-Fructose 6-phosphate <=> L-Glutamate + D-Glucosamine 6-phosphate (R00768, EC 2.6.1.16). Catalysed by glutamine---fructose-6-phosphate transaminase (isomerizing): glmS (ELE36_02035), ELE36_04865.
(2) D-Glucosamine 6-phosphate <=> alpha-D-Glucosamine 1-phosphate. alpha-D-Glucosamine 1-phosphate <=> D-Glucosamine 6-phosphate (R02060, EC 5.4.2.10). Catalysed by phosphoglucosamine mutase: ELE36_13855.
(3) alpha-D-Glucosamine 1-phosphate <=> N-Acetyl-alpha-D-glucosamine 1-phosphate. Acetyl-CoA + alpha-D-Glucosamine 1-phosphate <=> CoA + N-Acetyl-alpha-D-glucosamine 1-phosphate (R05332, EC 2.3.1.157). Catalysed by bifunctional UDP-N-acetylglucosamine pyrophosphorylase / glucosamine-1-phosphate N-acetyltransferase: glmU (ELE36_02045).
(4) N-Acetyl-alpha-D-glucosamine 1-phosphate <=> UDP-N-acetyl-alpha-D-glucosamine. UTP + N-Acetyl-alpha-D-glucosamine 1-phosphate <=> Diphosphate + UDP-N-acetyl-alpha-D-glucosamine (R00416, EC 2.7.7.23). Catalysed by bifunctional UDP-N-acetylglucosamine pyrophosphorylase / glucosamine-1-phosphate N-acetyltransferase: glmU.
(5) UDP-N-acetyl-alpha-D-glucosamine <=> UDP-N-acetyl-3-(1-carboxyvinyl)-D-glucosamine. Phosphoenolpyruvate + UDP-N-acetyl-alpha-D-glucosamine <=> UDP-N-acetyl-3-(1-carboxyvinyl)-D-glucosamine + Orthophosphate (R00660, EC 2.5.1.7). Catalysed by UDP-N-acetylglucosamine 1-carboxyvinyltransferase: murA (ELE36_04270).
(6) UDP-N-acetyl-3-(1-carboxyvinyl)-D-glucosamine <=> UDP-N-acetylmuramate. UDP-N-acetylmuramate + NAD+ <=> UDP-N-acetyl-3-(1-carboxyvinyl)-D-glucosamine + NADH + H+ (R03191, EC 1.3.1.98). Catalysed by UDP-N-acetylmuramate dehydrogenase: ELE36_13585. Alternatively: UDP-N-acetylmuramate + NADP+ <=> UDP-N-acetyl-3-(1-carboxyvinyl)-D-glucosamine + NADPH + H+ (R03192, EC 1.3.1.98). Catalysed by UDP-N-acetylmuramate dehydrogenase: ELE36_13585.

[Reaction sequence 22 (genes listed for only part of it)]
(1) Oxaloacetate + Propanoyl-CoA <=> 2-Methylcitrate. 2-Methylcitrate + CoA <=> Propanoyl-CoA + Oxaloacetate + H2O (R00931, EC 2.3.3.5). Catalysed by 2-methylcitrate synthase: ELE36_14755.
(2) 2-Methylcitrate <=> 2-Methyl-trans-aconitate. Reaction R11263.
(3) 2-Methyl-trans-aconitate <=> (Z)-But-2-ene-1,2,3-tricarboxylate. Reaction R11264.
- Alternative to steps 2-3: 2-Methylcitrate <=> (Z)-But-2-ene-1,2,3-tricarboxylate. 2-Methylcitrate <=> (Z)-But-2-ene-1,2,3-tricarboxylate + H2O (R04424, EC 4.2.1.79). Catalysed by 2-methylcitrate dehydratase: ELE36_05370.
(4) (Z)-But-2-ene-1,2,3-tricarboxylate <=> (2S,3R)-3-Hydroxybutane-1,2,3-tricarboxylate. (2S,3R)-3-Hydroxybutane-1,2,3-tricarboxylate <=> (Z)-But-2-ene-1,2,3-tricarboxylate + H2O (R04425, EC 4.2.1.99). Catalysed by aconitate hydratase A / 2-methylisocitrate dehydratase: acnA.
(5) (2S,3R)-3-Hydroxybutane-1,2,3-tricarboxylate <=> Succinate. (2S,3R)-3-Hydroxybutane-1,2,3-tricarboxylate <=> Pyruvate + Succinate (R00409, EC 4.1.3.30). Catalysed by isocitrate/methylisocitrate lyase: aceA (ELE36_00630); methylisocitrate lyase: prpB (ELE36_14765).
(6) Succinate <=> Fumarate. Reaction R02164 (ELE36_08385, ELE36_08390, sdhC, sdhD), as in step 8 of reaction sequence 3.
(7) Fumarate <=> (S)-Malate. Reaction R01082 (ELE36_10025, ELE36_08930), as in step 9 of reaction sequence 3.
(8) (S)-Malate <=> Oxaloacetate. Reaction R00342 (ELE36_14805), as in step 10 of reaction sequence 3.

[Reaction sequence 23]
(1) Chorismate <=> Anthranilate. Chorismate + Ammonia <=> Anthranilate + Pyruvate + H2O (R00985, EC 4.1.3.27). Catalysed by anthranilate synthase component I: ELE36_17685; anthranilate synthase component II: ELE36_02455. Alternatively: Chorismate + L-Glutamine <=> Anthranilate + Pyruvate + L-Glutamate (R00986, EC 4.1.3.27). Catalysed by anthranilate synthase component I: ELE36_17685; anthranilate synthase component II: ELE36_02455.
(2) Anthranilate <=> N-(5-Phospho-D-ribosyl)anthranilate. N-(5-Phospho-D-ribosyl)anthranilate + Diphosphate <=> Anthranilate + 5-Phospho-alpha-D-ribose 1-diphosphate (R01073, EC 2.4.2.18). Catalysed by anthranilate phosphoribosyltransferase: trpD (ELE36_02460).
(3) N-(5-Phospho-D-ribosyl)anthranilate <=> 1-(2-Carboxyphenylamino)-1-deoxy-D-ribulose 5-phosphate (R03509, EC 5.3.1.24). Catalysed by phosphoribosylanthranilate isomerase: ELE36_14025.
(4) 1-(2-Carboxyphenylamino)-1-deoxy-D-ribulose 5-phosphate <=> Indoleglycerol phosphate. 1-(2-Carboxyphenylamino)-1-deoxy-D-ribulose 5-phosphate <=> Indoleglycerol phosphate + CO2 + H2O (R03508, EC 4.1.1.48). Catalysed by indole-3-glycerol phosphate synthase: trpC (ELE36_02465).
(5) Indoleglycerol phosphate <=> L-Tryptophan. L-Serine + Indoleglycerol phosphate <=> L-Tryptophan + D-Glyceraldehyde 3-phosphate + H2O (R02722, EC 4.2.1.20). Catalysed by tryptophan synthase alpha chain: ELE36_14010; tryptophan synthase beta chain: trpB (ELE36_14020).

[Reaction sequence 24]
(1) Uracil <=> 5,6-Dihydrouracil. 5,6-Dihydrouracil + NAD+ <=> Uracil + NADH + H+ (R00977, EC 1.3.1.1). Catalysed by dihydropyrimidine dehydrogenase (NAD+) subunit PreT: ELE36_04660; dihydropyrimidine dehydrogenase (NAD+) subunit PreA: preA (ELE36_04655).
(2) 5,6-Dihydrouracil <=> 3-Ureidopropionate. 5,6-Dihydrouracil + H2O <=> 3-Ureidopropionate (R02269, EC 3.5.2.2). Catalysed by dihydropyrimidinase: hydA (ELE36_04645).
(3) 3-Ureidopropionate <=> beta-Alanine. 3-Ureidopropionate + H2O <=> beta-Alanine + CO2 + Ammonia (R00905, EC 3.5.1.6). Catalysed by beta-ureidopropionase / N-carbamoyl-L-amino-acid hydrolase: ELE36_04665, uraD (ELE36_08705).
(4) New starting compound: Thymine <=> (R)-5,6-Dihydrothymine. (R)-5,6-Dihydrothymine + NAD+ <=> Thymine + NADH + H+ (R11026, EC 1.3.1.1). Catalysed by dihydropyrimidine dehydrogenase (NAD+) subunit PreT: ELE36_04660; dihydropyrimidine dehydrogenase (NAD+) subunit PreA: preA.
(5) (R)-5,6-Dihydrothymine <=> (R)-3-Ureidoisobutyrate. (R)-5,6-Dihydrothymine + H2O <=> (R)-3-Ureidoisobutyrate (R03055, EC 3.5.2.2). Catalysed by dihydropyrimidinase: hydA.
(6) (R)-3-Ureidoisobutyrate <=> (R)-3-Amino-2-methylpropanoate. (R)-3-Ureidoisobutyrate + H2O <=> (R)-3-Amino-2-methylpropanoate + CO2 + Ammonia (R04666, EC 3.5.1.6). Catalysed by beta-ureidopropionase / N-carbamoyl-L-amino-acid hydrolase: ELE36_04665, uraD.

[Reaction sequence 25]
(1) Acetyl-CoA + Oxaloacetate <=> Citrate. Reaction R00351 (ELE36_17420, ELE36_14755), as in step 1 of reaction sequence 3.
(2) Citrate <=> cis-Aconitate. Reaction R01325 (acnA), as in step 2 of reaction sequence 3.
(3) cis-Aconitate <=> Isocitrate. Reaction R01900 (acnA), as in step 2 of reaction sequence 3.
(4) Isocitrate <=> Glyoxylate. Isocitrate <=> Succinate + Glyoxylate (R00479, EC 4.1.3.1). Catalysed by isocitrate/methylisocitrate lyase: aceA.
(5) Acetyl-CoA + Glyoxylate <=> (S)-Malate. (S)-Malate + CoA <=> Acetyl-CoA + H2O + Glyoxylate (R00472, EC 2.3.3.9). Catalysed by malate synthase: aceB (ELE36_00625).
(6) (S)-Malate <=> Oxaloacetate. Reaction R00342 (ELE36_14805), as in step 10 of reaction sequence 3.

[Reaction sequence 26]
(1) L-Aspartate <=> 4-Phospho-L-aspartate. Reaction R00480 (thrA, ELE36_04530), as in step 1 of reaction sequence 10.
(2) 4-Phospho-L-aspartate <=> L-Aspartate 4-semialdehyde. Reaction R02291 (ELE36_14040), as in step 2 of reaction sequence 10.
(3) L-Aspartate 4-semialdehyde <=> L-Homoserine. L-Homoserine + NAD+ <=> L-Aspartate 4-semialdehyde + NADH + H+ (R01773, EC 1.1.1.3). Catalysed by bifunctional aspartokinase / homoserine dehydrogenase 1: thrA. Alternatively: L-Homoserine + NADP+ <=> L-Aspartate 4-semialdehyde + NADPH + H+ (R01775, EC 1.1.1.3). Catalysed by bifunctional aspartokinase / homoserine dehydrogenase 1: thrA.
(4) L-Homoserine <=> O-Phospho-L-homoserine. ATP + L-Homoserine <=> ADP + O-Phospho-L-homoserine (R01771, EC 2.7.1.39). Catalysed by homoserine kinase: ELE36_13330.
(5) O-Phospho-L-homoserine <=> L-Threonine. O-Phospho-L-homoserine + H2O <=> L-Threonine + Orthophosphate (R01466, EC 4.2.3.1). Catalysed by threonine synthase: ELE36_10965, ELE36_13335.

[Reaction sequence 27]
(1) UDP <=> dUDP. Reaction R02018 (ELE36_02130, ELE36_19160, ELE36_19155), as in step 7 of reaction sequence 16.
(2) dUDP <=> dUTP. Reaction R02331 (ELE36_09875), as in step 8 of reaction sequence 16.
(3) dUTP <=> dUMP. dUTP + H2O <=> dUMP + Diphosphate (R02100, EC 3.6.1.23). Catalysed by dUTP diphosphatase: ELE36_01415.
(4) dUMP <=> dTMP. dUMP + 5,10-Methylenetetrahydrofolate <=> Dihydrofolate + dTMP (R02101, EC 2.1.1.45). Catalysed by thymidylate synthase: ELE36_05670.
(5) dTMP <=> dTDP. ATP + dTMP <=> ADP + dTDP (R02094, EC 2.7.4.9). Catalysed by dTMP kinase: ELE36_07590.
(6) dTDP <=> dTTP. ATP + dTDP <=> ADP + dTTP (R02093, EC 2.7.4.6). Catalysed by nucleoside-diphosphate kinase: ELE36_09875.

[Reaction sequence 28 (genes listed for only part of it)]
(1) AMP <=> IMP. Reaction R00181.
(2) IMP <=> Inosine. IMP + H2O <=> Inosine + Orthophosphate (R01126, EC 3.1.3.5). Catalysed by 5'-nucleotidase: ELE36_13635; 5'/3'-nucleotidase: surE (ELE36_13905).
(3) From the substrate of step 1: AMP <=> Adenosine. AMP + H2O <=> Adenosine + Orthophosphate (R00183, EC 3.1.3.5). Catalysed by 5'-nucleotidase: ELE36_13635; 5'/3'-nucleotidase: surE.
(4) Adenosine <=> Inosine. Adenosine + H2O <=> Inosine + Ammonia (R01560, EC 3.5.4.4). Catalysed by purine-nucleoside/S-methyl-5'-thioadenosine phosphorylase / adenosine deaminase: pgeF (ELE36_03930).
(5) Inosine <=> Hypoxanthine. Inosine + Orthophosphate <=> Hypoxanthine + alpha-D-Ribose 1-phosphate (R01863, EC 2.4.2.1). Catalysed by purine-nucleoside/S-methyl-5'-thioadenosine phosphorylase / adenosine deaminase: pgeF.
(6) Hypoxanthine <=> Xanthine. Hypoxanthine + NAD+ + H2O <=> Xanthine + NADH + H+ (R01768, EC 1.17.1.4). Catalysed by xanthine dehydrogenase small subunit: xdhA (ELE36_08725); xanthine dehydrogenase large subunit: xdhB (ELE36_08720).
(7) Xanthine <=> Urate. Xanthine + NAD+ + H2O <=> Urate + NADH + H+ (R02103, EC 1.17.1.4). Catalysed by xanthine dehydrogenase small subunit: xdhA; xanthine dehydrogenase large subunit: xdhB.

[Reaction sequence 29]
(1) IMP <=> Xanthosine 5'-phosphate. IMP + NAD+ + H2O <=> Xanthosine 5'-phosphate + NADH + H+ (R01130, EC 1.1.1.205). Catalysed by IMP dehydrogenase: guaB (ELE36_09960).
(2) Xanthosine 5'-phosphate <=> GMP. ATP + Xanthosine 5'-phosphate + Ammonia <=> AMP + Diphosphate + GMP (R01230, EC 6.3.5.2). Catalysed by GMP synthase (glutamine-hydrolysing): ELE36_00345, guaA (ELE36_09970). Alternatively: ATP + Xanthosine 5'-phosphate + L-Glutamine + H2O <=> AMP + Diphosphate + GMP + L-Glutamate (R01231, EC 6.3.5.2). Catalysed by GMP synthase (glutamine-hydrolysing): ELE36_00345, guaA.
(3) GMP <=> GDP. ATP + GMP <=> ADP + GDP (R00332, EC 2.7.4.8). Catalysed by guanylate kinase: ELE36_02830.
(4) GDP <=> GTP. ATP + GDP <=> ADP + GTP (R00330, EC 2.7.4.6). Catalysed by nucleoside-diphosphate kinase: ELE36_09875.

[Reaction sequence 30]
(1) UMP <=> UDP. ATP + UMP <=> ADP + UDP (R00158, EC 2.7.4.22). Catalysed by uridylate kinase: ELE36_14530.
(2) UDP <=> UTP. ATP + UDP <=> ADP + UTP (R00156, EC 2.7.4.6). Catalysed by nucleoside-diphosphate kinase: ELE36_09875.
(3) UTP <=> CTP. ATP + UTP + Ammonia <=> ADP + Orthophosphate + CTP (R00571, EC 6.3.4.2). Catalysed by CTP synthase: ELE36_11590. Alternatively: ATP + UTP + L-Glutamine + H2O <=> ADP + Orthophosphate + CTP + L-Glutamate (R00573, EC 6.3.4.2). Catalysed by CTP synthase: ELE36_11590.
(4) CTP <=> CDP. ATP + CDP <=> ADP + CTP (R00570, EC 2.7.4.6). Catalysed by nucleoside-diphosphate kinase: ELE36_09875.

[Reaction sequence 31]
(1) L-Histidine <=> Urocanate. L-Histidine <=> Urocanate + Ammonia (R01168, EC 4.3.1.3). Catalysed by histidine ammonia-lyase: ELE36_09825.
(2) Urocanate <=> 4-Imidazolone-5-propanoate. 4-Imidazolone-5-propanoate <=> Urocanate + H2O (R02914, EC 4.2.1.49). Catalysed by urocanate hydratase: hutU (ELE36_12020).
(3) 4-Imidazolone-5-propanoate <=> N-Formimino-L-glutamate. 4-Imidazolone-5-propanoate + H2O <=> N-Formimino-L-glutamate (R02288, EC 3.5.2.7). Catalysed by imidazolonepropionase: ELE36_12060.
(4) N-Formimino-L-glutamate <=> N-Formyl-L-glutamate. N-Formimino-L-glutamate + H2O <=> N-Formyl-L-glutamate + Ammonia (R02286, EC 3.5.3.13). Catalysed by formimidoylglutamate deiminase: ELE36_12045.
(5) N-Formyl-L-glutamate <=> L-Glutamate. N-Formyl-L-glutamate + H2O <=> Formate + L-Glutamate (R00525, EC 3.5.1.68). Catalysed by N-formylglutamate deformylase: hutG (ELE36_11630).

[Reaction sequence 32]
(1) L-Aspartate <=> Iminoaspartate. L-Aspartate + Oxygen <=> Iminoaspartate + Hydrogen peroxide (R00481, EC 1.4.3.16). Catalysed by L-aspartate oxidase: ELE36_15525.
(2) Iminoaspartate <=> Quinolinate. Quinolinate + 2 H2O + Orthophosphate <=> Iminoaspartate + Glycerone phosphate (R04292, EC 2.5.1.72). Catalysed by quinolinate synthase: nadA (ELE36_15530).
(3) Quinolinate <=> Nicotinate D-ribonucleotide. Nicotinate D-ribonucleotide + Diphosphate + CO2 <=> Quinolinate + 5-Phospho-alpha-D-ribose 1-diphosphate (R03348, EC 2.4.2.19). Catalysed by nicotinate-nucleotide pyrophosphorylase (carboxylating): nadC (ELE36_05250).
(4) Nicotinate D-ribonucleotide <=> Deamino-NAD+. ATP + Nicotinate D-ribonucleotide <=> Diphosphate + Deamino-NAD+ (R03005, EC 2.7.7.18). Catalysed by nicotinate-nucleotide adenylyltransferase: ELE36_06280.
(5) Deamino-NAD+ <=> NAD+. ATP + Deamino-NAD+ + L-Glutamine + H2O <=> AMP + Diphosphate + NAD+ + L-Glutamate (R00257, EC 6.3.5.1). Catalysed by NAD+ synthase (glutamine-hydrolysing): ELE36_03915.

[Reaction sequence 33]
(1) Pantothenate <=> D-4'-Phosphopantothenate. ATP + Pantothenate <=> ADP + D-4'-Phosphopantothenate (R03018, EC 2.7.1.33). Catalysed by type III pantothenate kinase: ELE36_03345.
(2) D-4'-Phosphopantothenate <=> (R)-4'-Phosphopantothenoyl-L-cysteine. CTP + D-4'-Phosphopantothenate + L-Cysteine <=> CMP + Diphosphate + (R)-4'-Phosphopantothenoyl-L-cysteine (R04231, EC 6.3.2.5). Catalysed by phosphopantothenoylcysteine decarboxylase / phosphopantothenate---cysteine ligase: coaBC (ELE36_01410).
(3) (R)-4'-Phosphopantothenoyl-L-cysteine <=> Pantetheine 4'-phosphate. (R)-4'-Phosphopantothenoyl-L-cysteine <=> Pantetheine 4'-phosphate + CO2 (R03269, EC 4.1.1.36). Catalysed by phosphopantothenoylcysteine decarboxylase / phosphopantothenate---cysteine ligase: coaBC.
(4) Pantetheine 4'-phosphate <=> Dephospho-CoA. ATP + Pantetheine 4'-phosphate <=> Diphosphate + Dephospho-CoA (R03035, EC 2.7.7.3). Catalysed by pantetheine-phosphate adenylyltransferase: ELE36_15735.
(5) Dephospho-CoA <=> CoA. ATP + Dephospho-CoA <=> ADP + CoA (R00130, EC 2.7.1.24). Catalysed by dephospho-CoA kinase: ELE36_03825.

[Reaction sequence 34]
(1) Pimeloyl-[acyl-carrier protein] <=> 8-Amino-7-oxononanoate. Pimeloyl-[acyl-carrier protein] + L-Alanine <=> 8-Amino-7-oxononanoate + Acyl-carrier protein + CO2 (R10124, EC 2.3.1.47). Catalysed by 8-amino-7-oxononanoate synthase: bioF (ELE36_19440).
(2) New starting compound: Pimeloyl-CoA <=> 8-Amino-7-oxononanoate. Pimeloyl-CoA + L-Alanine <=> 8-Amino-7-oxononanoate + CoA + CO2 (R03210, EC 2.3.1.47). Catalysed by 8-amino-7-oxononanoate synthase: bioF.
(3) 8-Amino-7-oxononanoate <=> 7,8-Diaminononanoate. S-Adenosyl-L-methionine + 8-Amino-7-oxononanoate <=> S-Adenosyl-4-methylthio-2-oxobutanoate + 7,8-Diaminononanoate (R03231, EC 2.6.1.62). Catalysed by adenosylmethionine---8-amino-7-oxononanoate aminotransferase: ELE36_15960.
(4) 7,8-Diaminononanoate <=> Dethiobiotin. ATP + 7,8-Diaminononanoate + CO2 <=> ADP + Orthophosphate + Dethiobiotin (R03182, EC 6.3.3.3). Catalysed by dethiobiotin synthetase: bioD (ELE36_18330).
(5) Dethiobiotin <=> Biotin. Dethiobiotin + Sulfur donor + 2 S-Adenosyl-L-methionine + 2 e- + 2 H+ <=> Biotin + 2 L-Methionine + 2 5'-Deoxyadenosine (R01078, EC 2.8.1.6). Catalysed by biotin synthase: bioB (ELE36_19445).

[Reaction sequence 35]
(1) GTP <=> (8S)-3',8-Cyclo-7,8-dihydroguanosine 5'-triphosphate. GTP + S-Adenosyl-L-methionine + Reduced acceptor <=> (8S)-3',8-Cyclo-7,8-dihydroguanosine 5'-triphosphate + 5'-Deoxyadenosine + L-Methionine + Acceptor (R09394, EC 4.1.99.22). Catalysed by GTP 3',8-cyclase: moaA (ELE36_07855).
(2) (8S)-3',8-Cyclo-7,8-dihydroguanosine 5'-triphosphate <=> Precursor Z. (8S)-3',8-Cyclo-7,8-dihydroguanosine 5'-triphosphate + H2O <=> Precursor Z + Diphosphate (R11372, EC 4.6.1.17). Catalysed by cyclic pyranopterin monophosphate synthase: moaC (ELE36_07860).
(3) Precursor Z <=> Molybdopterin. Precursor Z + 2 Thiocarboxy-[sulfur-carrier protein] <=> Molybdopterin + 2 Sulfur-carrier protein (R09395, EC 2.8.1.12). Catalysed by molybdopterin synthase catalytic subunit: ELE36_07870.
(4) Molybdopterin <=> Adenylated molybdopterin. ATP + Molybdopterin <=> Diphosphate + Adenylated molybdopterin (R09726, EC 2.7.7.75). Catalysed by molybdopterin adenylyltransferase: moaB (ELE36_15225).
(5) Adenylated molybdopterin <=> Molybdoenzyme molybdenum cofactor. Adenylated molybdopterin + Molybdate <=> Molybdoenzyme molybdenum cofactor + AMP + H2O (R09735, EC 2.10.1.1). Catalysed by molybdopterin molybdotransferase: ELE36_09915.

[Reaction sequence 36]
(1) L-Methionine <=> S-Adenosyl-L-methionine. Orthophosphate + Diphosphate + S-Adenosyl-L-methionine <=> ATP + L-Methionine + H2O (R00177, EC 2.5.1.6). Catalysed by S-adenosylmethionine synthetase: ELE36_16895.
(2) S-Adenosyl-L-methionine <=> S-Adenosyl-L-homocysteine. S-Adenosyl-L-methionine + DNA cytosine <=> S-Adenosyl-L-homocysteine + 5-Methylcytosine in DNA (R04858, EC 2.1.1.37). Catalysed by DNA (cytosine-5)-methyltransferase 1: ELE36_02650, ELE36_11175.
(3) S-Adenosyl-L-homocysteine <=> L-Homocysteine. S-Adenosyl-L-homocysteine + H2O <=> Adenosine + L-Homocysteine (R00192, EC 3.13.2.1). Catalysed by adenosylhomocysteinase: ELE36_16920.
(4) L-Serine + L-Homocysteine <=> L-Cystathionine. L-Serine + L-Homocysteine <=> L-Cystathionine + H2O (R01290, EC 4.2.1.22). Catalysed by cystathionine beta-synthase: ELE36_16655.

[Reaction sequence 37]
(1) IMP <=> N6-(1,2-Dicarboxyethyl)-AMP. GTP + IMP + L-Aspartate <=> GDP + Orthophosphate + N6-(1,2-Dicarboxyethyl)-AMP (R01135, EC 6.3.4.4). Catalysed by adenylosuccinate synthase: ELE36_05470.
(2) N6-(1,2-Dicarboxyethyl)-AMP <=> AMP. N6-(1,2-Dicarboxyethyl)-AMP <=> Fumarate + AMP (R01083, EC 4.3.2.2). Catalysed by adenylosuccinate lyase: ELE36_08925.
(3) AMP <=> ADP. ATP + AMP <=> 2 ADP (R00127, EC 2.7.4.3). Catalysed by adenylate kinase: ELE36_01915.
(4) ADP <=> ATP. ATP + NDP <=> ADP + Nucleoside triphosphate (R00331, EC 2.7.4.6). Catalysed by nucleoside-diphosphate kinase: ELE36_09875.

[Reaction sequence 38]
(1) D-Ribulose 5-phosphate <=> D-Arabinose 5-phosphate. D-Arabinose 5-phosphate <=> D-Ribulose 5-phosphate (R01530, EC 5.3.1.13). Catalysed by arabinose-5-phosphate isomerase: ELE36_04260.
(2) D-Arabinose 5-phosphate <=> 3-Deoxy-D-manno-octulosonate 8-phosphate. 3-Deoxy-D-manno-octulosonate 8-phosphate + Orthophosphate <=> Phosphoenolpyruvate + D-Arabinose 5-phosphate + H2O (R03254, EC 2.5.1.55). Catalysed by 2-dehydro-3-deoxyphosphooctonate aldolase (KDO 8-P synthase): ELE36_11585.
(3) 3-Deoxy-D-manno-octulosonate 8-phosphate <=> 3-Deoxy-D-manno-octulosonate. 3-Deoxy-D-manno-octulosonate 8-phosphate + H2O <=> 3-Deoxy-D-manno-octulosonate + Orthophosphate (R03350, EC 3.1.3.45). Catalysed by 3-deoxy-D-manno-octulosonate 8-phosphate phosphatase (KDO 8-P phosphatase): kdsC (ELE36_04255).
(4) 3-Deoxy-D-manno-octulosonate <=> CMP-3-deoxy-D-manno-octulosonate. CTP + 3-Deoxy-D-manno-octulosonate <=> Diphosphate + CMP-3-deoxy-D-manno-octulosonate (R03351, EC 2.7.7.38). Catalysed by 3-deoxy-manno-octulosonate cytidylyltransferase (CMP-KDO synthetase): ELE36_08780.

[Reaction sequence 39]
(1) beta-D-Glucose 6-phosphate <=> D-Glucono-1,5-lactone 6-phosphate. Reaction R02736 (zwf), as in step 1 of reaction sequence 6.
(2) D-Glucono-1,5-lactone 6-phosphate <=> 6-Phospho-D-gluconate. Reaction R02035 (pgl), as in step 2 of reaction sequence 6.
(3) 6-Phospho-D-gluconate <=> 2-Dehydro-3-deoxy-6-phospho-D-gluconate. 6-Phospho-D-gluconate <=> 2-Dehydro-3-deoxy-6-phospho-D-gluconate + H2O (R02036, EC 4.2.1.12). Catalysed by phosphogluconate dehydratase: ELE36_04845.
(4) 2-Dehydro-3-deoxy-6-phospho-D-gluconate <=> D-Glyceraldehyde 3-phosphate + Pyruvate (R05605, EC 4.1.2.14). Catalysed by 2-dehydro-3-deoxyphosphogluconate aldolase / (4S)-4-hydroxy-2-oxoglutarate aldolase: eda (ELE36_04840).

[Reaction sequence 40]
(1) Sulfate <=> Adenylyl sulfate. ATP + Sulfate <=> Diphosphate + Adenylyl sulfate (R00529, EC 2.7.7.4). Catalysed by bifunctional enzyme CysN/CysC: cysN (ELE36_04925); sulfate adenylyltransferase subunit 2: cysD (ELE36_04930).
(2) Adenylyl sulfate <=> 3'-Phosphoadenylyl sulfate. ATP + Adenylyl sulfate <=> ADP + 3'-Phosphoadenylyl sulfate (R00509, EC 2.7.1.25). Catalysed by bifunctional enzyme CysN/CysC: cysN.
(3) 3'-Phosphoadenylyl sulfate <=> Sulfite. Thioredoxin + 3'-Phosphoadenylyl sulfate <=> Thioredoxin disulfide + Sulfite + Adenosine 3',5'-bisphosphate (R02021, EC 1.8.4.8). Catalysed by phosphoadenosine phosphosulfate reductase: ELE36_06370.
(4) Sulfite <=> Hydrogen sulfide. Hydrogen sulfide + 3 NADP+ + 3 H2O <=> Sulfite + 3 NADPH + 3 H+ (R00858, EC 1.8.1.2). Catalysed by sulfite reductase (NADPH) flavoprotein alpha-component: ELE36_04875, ELE36_06380; sulfite reductase (NADPH) hemoprotein beta-component: cysI (ELE36_06375).

[Reaction sequence 41]
(1) Glycine + Lipoylprotein <=> [Protein]-S8-aminomethyldihydrolipoyllysine + CO2 (R03425, EC 1.4.4.2). Catalysed by glycine cleavage system P protein (glycine dehydrogenase) subunit 1: ELE36_03365; glycine cleavage system P protein (glycine dehydrogenase) subunit 2: ELE36_05770.
(2) [Protein]-S8-aminomethyldihydrolipoyllysine + Tetrahydrofolate <=> Dihydrolipoylprotein + 5,10-Methylenetetrahydrofolate + Ammonia (R04125, EC 2.1.2.10). Catalysed by glycine cleavage system T protein (aminomethyltransferase): gcvT (ELE36_03355).
(3) Dihydrolipoylprotein <=> Lipoylprotein. Dihydrolipoylprotein + NAD+ <=> Lipoylprotein + NADH + H+ (R03815, EC 1.8.1.4). Catalysed by dihydrolipoyl dehydrogenase: lpdA.
(4) From the substrate of step 2: Glycine + Tetrahydrofolate <=> Ammonia + 5,10-Methylenetetrahydrofolate. Glycine + Tetrahydrofolate + NAD+ <=> 5,10-Methylenetetrahydrofolate + Ammonia + CO2 + NADH + H+ (R01221, EC 1.4.1.27). Catalysed by glycine cleavage system P protein (glycine dehydrogenase) subunit 1: ELE36_03365; glycine cleavage system P protein (glycine dehydrogenase) subunit 2: ELE36_05770; dihydrolipoyl dehydrogenase: lpdA; glycine cleavage system T protein (aminomethyltransferase): gcvT; glycine cleavage system H protein: gcvH (ELE36_03360).

[Reaction sequence 42]
(1) 3-Methyl-2-oxobutanoic acid + Acetyl-CoA <=> alpha-Isopropylmalate. alpha-Isopropylmalate + CoA <=> Acetyl-CoA + 3-Methyl-2-oxobutanoic acid + H2O (R01213, EC 2.3.3.13). Catalysed by 2-isopropylmalate synthase: ELE36_19745.
(2) alpha-Isopropylmalate => (2R,3S)-3-Isopropylmalate. alpha-Isopropylmalate <=> 2-Isopropylmaleate + H2O (R03968, EC 4.2.1.33). Catalysed by 3-isopropylmalate/(R)-2-methylmalate dehydratase large subunit: leuC (ELE36_19755); 3-isopropylmalate/(R)-2-methylmalate dehydratase small subunit: leuD (ELE36_19760). Then: (2R,3S)-3-Isopropylmalate <=> 2-Isopropylmaleate + H2O (R04001, EC 4.2.1.33). Catalysed by 3-isopropylmalate/(R)-2-methylmalate dehydratase large subunit: leuC; 3-isopropylmalate/(R)-2-methylmalate dehydratase small subunit: leuD.
(3) (2R,3S)-3-Isopropylmalate <=> 4-Methyl-2-oxopentanoate. (2R,3S)-3-Isopropylmalate + NAD+ <=> (2S)-2-Isopropyl-3-oxosuccinate + NADH + H+ (R04426, EC 1.1.1.85). Catalysed by 3-isopropylmalate dehydrogenase: leuB (ELE36_19765). Then: 4-Methyl-2-oxopentanoate + CO2 <=> (2S)-2-Isopropyl-3-oxosuccinate (R01652). Non-enzymatic.

[Reaction sequence 43 (genes listed for only part of it)]
(1) Acetyl-CoA <=> Malonyl-CoA. ATP + Acetyl-CoA + HCO3- <=> ADP + Orthophosphate + Malonyl-CoA (R00742, EC 6.4.1.2). Catalysed by acetyl-CoA carboxylase, biotin carboxylase subunit: accC (ELE36_17895); acetyl-CoA carboxylase carboxyl transferase subunit alpha: ELE36_14610; acetyl-CoA carboxylase carboxyl transferase subunit beta: ELE36_14005; acetyl-CoA carboxylase biotin carboxyl carrier protein: ELE36_17890.
(2) Malonyl-CoA <=> Malonyl-[acyl-carrier protein]. Malonyl-CoA + Acyl-carrier protein <=> CoA + Malonyl-[acyl-carrier protein] (R01626, EC 2.3.1.39). Catalysed by [acyl-carrier-protein] S-malonyltransferase: fabD (ELE36_07555).
(3) From the substrate of step 1: Acetyl-CoA <=> Acetyl-[acyl-carrier protein]. Reaction R01624.
(4) Acetyl-[acyl-carrier protein] + Malonyl-[acyl-carrier protein] <=> Acetoacetyl-[acp]. Reaction R04355 (ELE36_19840, fabF, ELE36_09150), as in step 1 of reaction sequence 1.
- Alternative to steps 3-4: Acetyl-CoA + Malonyl-[acyl-carrier protein] <=> Acetoacetyl-[acp]. Acetyl-CoA + Malonyl-[acyl-carrier protein] <=> Acetoacetyl-[acp] + CoA + CO2 (R10707, EC 2.3.1.180). Catalysed by 3-oxoacyl-[acyl-carrier-protein] synthase III: ELE36_07550.

[Reaction sequence 44]
(1) D-Glucose 1-phosphate <=> dTDP-glucose. dTTP + D-Glucose 1-phosphate <=> Diphosphate + dTDP-glucose (R02328, EC 2.7.7.24). Catalysed by glucose-1-phosphate thymidylyltransferase: rfbA (ELE36_04940).
(2) dTDP-glucose <=> dTDP-4-oxo-6-deoxy-D-glucose. dTDP-glucose <=> dTDP-4-oxo-6-deoxy-D-glucose + H2O (R06513, EC 4.2.1.46). Catalysed by dTDP-glucose 4,6-dehydratase: rfbB (ELE36_04935).

Name of this pathway: Metabolic pathways - Pseudolysobacter antarcticus
KEGG pathway xbc01100
